A KEGG organism pathway
Organism: Lactobacillus helveticus R0052 (Prokaryotes > Bacteria > Bacilli > Lactobacillus)
Derived from the reference map by orthology, which does not show that the pathway is active here.

## Reactions
  Succinate semialdehyde => Succinate. Succinate semialdehyde + NAD+ + H2O <=> Succinate + NADH + H+ (R00713, EC 1.2.1.16). Catalysed by succinate-semialdehyde dehydrogenase / glutarate-semialdehyde dehydrogenase: R0052_09525.
  Succinate semialdehyde => Succinate. Succinate semialdehyde + NADP+ + H2O <=> Succinate + NADPH + H+ (R00714, EC 1.2.1.16, 1.2.1.79). Catalysed by succinate-semialdehyde dehydrogenase / glutarate-semialdehyde dehydrogenase: R0052_09525.
  3,4-Dihydroxyphenylethyleneglycol <=> 3,4-Dihydroxymandelaldehyde. 3,4-Dihydroxyphenylethyleneglycol + NAD+ <=> 3,4-Dihydroxymandelaldehyde + NADH + H+ (R04880, EC 1.1.1.1). Catalysed by acetaldehyde dehydrogenase / alcohol dehydrogenase: R0052_09445.

The pathway described above: Tyrosine metabolism - Lactobacillus helveticus R0052
KEGG pathway lhr00350
Class: Metabolism > Amino acid metabolism
